A KEGG organism pathway
Organism: Mesoplasma florum L1 (Prokaryotes > Bacteria > Mycoplasmatota > Mesoplasma)
Projected from a reference pathway through KEGG orthologs, so not all of it need apply to this organism.

Genes:
Mfl412: tRNA(5-methylaminomethyl-2-thiouridylate)-methyltransferase [K00566; EC 2.8.1.13]
Mfl584: thiamin biosynthesis protein [K03151; EC 2.8.1.4]

Name of this pathway: Sulfur relay system - Mesoplasma florum L1
KEGG pathway mfl04122
Class: Genetic Information Processing > Folding, sorting and degradation

Ubiquitin and ubiquitin-like proteins (Ubls) are signalling messengers that control many cellular functions, such as cell proliferation, apoptosis, and DNA repair. It is suggested that Ub-protein modification evolved from prokaryotic sulfurtransfer systems. Molybdenum cofactor (Moco) and thiamin are sulfur-containing cofactors whose biosynthesis includes a key sulfur transfer step that uses unique sulfur carrier proteins, MoaD and ThiS. Ubiquitin, MoaD, and ThiS are all structurally related proteins whose C-termini are activated through adenylation by homologous E1-like enzymes. s2T biosynthesis may share similar chemistry with Moco and thiamin synthesis. In Saccharomyces cerevisiae, Urm1 and Uba4 function as part of a ubl protein conjugation system, though they have sequence homology to bacterial sulfur-transfer enzymes and the ability to function in sulfur transfer.
